Tryptophan metabolism in Lacticaseibacillus rhamnosus
Subsystem of Lactobacillus rhamnosus DSM 14870 (Tjmoutinho/Lactobacillus), a genome-scale metabolic model of Lacticaseibacillus rhamnosus. It holds 4 reactions and 3 genes.
The model file names no subsystems; reactions are grouped by the subsystem or pathway that their identifiers have in BiGG, VMH, KEGG or MetaCyc, so a group may be only a fragment of its pathway.

1. rxn03366, EC 1.2.1.-
   H2O + NADP + 5-(2'-Formylethyl)-4,6-dihydroxypicolinate <=> NADPH + 2 H+ + 5-(2'-Carboxyethyl)-4,6-dihydroxypicolinate  (cytosol)
   Genes: 1380361_._3_._peg_._1836

2. rxn03365, EC 1.2.1.-
   H2O + NAD + 5-(2'-Formylethyl)-4,6-dihydroxypicolinate <=> NADH + 2 H+ + 5-(2'-Carboxyethyl)-4,6-dihydroxypicolinate  (cytosol)
   Genes: 1380361_._3_._peg_._1836

3. 2-oxoadipate dehydrogenase complex, EC 1.2.4.2, 1.8.1.4, 2.3.1.61
   NAD + CoA + H+ + 2-Oxoadipate <=> NADH + CO2 + Glutaryl-CoA  (cytosol)
   Genes: 1380361_._3_._peg_._2307

4. Indole-3-acetamide amidohydrolase, EC 3.5.1.4
   H2O + Indole-3-acetamide => NH3 + Indoleacetate  (cytosol)
   Genes: 1380361_._3_._peg_._1690

Genes: 1380361_._3_._peg_._1836, 1380361_._3_._peg_._2307, 1380361_._3_._peg_._1690